Cardiolipin Biosynthesis CL(14:1(11Z)/15:0/15:1(11Z)/20:1(11Z)) (SMP0008855, PW009713)

Organism: Saccharomyces cerevisiae
Category: Metabolite Pathway / Metabolic

Description
The biosynthesis of cardiolipin (CL) begins in the endoplasmic reticulum. Glycerone phosphate interacts with an NADPH resulting in the release of NADP and glycerol 3-phosphate. Glycerol 3-phosphate reacts with glycerol-3-phosphate O-acyltransferase resulting in the release of 1-acyl-sn-glycerol 3-phosphate (lysophosphatidic acid or LysoPA). The resulting compound reacts with an acyl-CoA via lysophosphatidate acyltransferase, resulting in the release of a phosphatidic acid (PA or 1,2-diacyl-sn-glycerol 3-phosphate). Phosphatidic acid is transported to the mitochondrial outer membrane. Once in, it gets transported into the mitochondrial inner membrane. The phosphatidic acid reacts with cytidine triphosphate through a phosphatidate cytidyltransferase resulting in the release of a CDP-diacylglycerol (CDP-DG). The resulting compound reacts with a glycerol 3-phosphate through a CDP-diacylglycerol-glycerol-3-phosphate 3-phosphatidyltransferase resulting in the release of cytidine monophosphate and phosphatidylglycerophosphate (PGP). PGP reacts with phosphatidylglycerophosphatase GEP4 resulting in the release of phosphatidylglycerol (PG). PG reacts with a CDP-DG through a cardiolipin synthase resulting in the release of CL and cytidine monophosphate. Cardiolipin remodelling begins with the removal of an acyl chain to form 1-monolysocardiolipin (1-MLCL) via the lipase Cld1p. This is followed by the enzyme Taz1p transferring an acyl chain from a phospholipid (e.g. phosphatidylcholine) to reform cardiolipin.

Proteins
Glycerol-3-phosphate O-acyltransferase 2 (GPT2, P36148); Glycerol-3-phosphate O-acyltransferase 1 (SCT1, P32784); acyl-CoA:lyso-phospholipid acyltransferase (ALE1, Q08548); Probable 1-acyl-sn-glycerol-3-phosphate acyltransferase (SLC1, P33333); Lipase 4 (TGL4, P36165); Lysophosphatidic acid:oleoyl-CoA acyltransferase 1 (LOA1, Q06508); Lipase 5 (TGL5, Q12043); CDP-diacylglycerol--glycerol-3-phosphate 3-phosphatidyltransferase (PGS1, P25578); Phosphatidate cytidylyltransferase, mitochondrial (TAM41, P53230); Phosphatidylglycerophosphatase GEP4, mitochondrial (GEP4, P38812); Protein UPS1, mitochondrial (UPS1, Q05776); Mitochondrial distribution and morphology protein 34 (MDM34, P53083); Phosphatidate cytidylyltransferase (CDS1, P38221); Mitochondrial distribution and morphology protein 35 (MDM35, O60200); Maintenance of mitochondrial morphology protein 1 (MMM1, P41800); Mitochondrial distribution and morphology protein 10 (MDM10, P18409); Mitochondrial distribution and morphology protein 12 (MDM12, Q92328); Cardiolipin synthase (CMP-forming) (CRD1, Q07560); lipase Cldp1 (CENPK1137D_3078, N1P9W4); transacylase Taz1p (CENPK1137D_1833, N1NWI7)

Metabolites
(2E)-Hexadecenoyl-CoA; 1-MLCL(0:0/16:0/16:0/16:0); 1-palmitoylglycerol 3-phosphate; 2-MLCL(16:0/16:0/16:0/0:0); CDP-DG(14:1(11Z)/15:0); CDP-DG(15:1(11Z)/20:1(11Z)); CL(14:1(11Z)/15:0/15:1(11Z)/20:1(11Z)); Coenzyme A; Cytidine monophosphate; Cytidine triphosphate; Glycerol 3-phosphate; Glycerone phosphate; Hydrogen Ion; NADP; NADPH; PA(14:1(11Z)/15:0); PG(16:0/16:0); PGP(16:0/16:0); Palmityl-CoA; Phosphate; Pyrophosphate; Water

Reactions and transport
1. Hydrogen Ion + Glycerone phosphate + NADPH => NADP + Glycerol 3-phosphate
2. (2E)-Hexadecenoyl-CoA + Glycerol 3-phosphate => Coenzyme A + 1-palmitoylglycerol 3-phosphate; catalysed by Glycerol-3-phosphate O-acyltransferase (GPT2, SCT1)
3. Palmityl-CoA + 1-palmitoylglycerol 3-phosphate => Coenzyme A + PA(14:1(11Z)/15:0); catalysed by oleoyl-CoA: lysophosphatidate acyltransferase (LOA1, ALE1, TGL4, SLC1, TGL5)
4. Transport: PA(14:1(11Z)/15:0) [Mitochondrial Outer Membrane] => PA(14:1(11Z)/15:0) [Inner Membrane]; transporter: Ups1/Mdm35p heterodimer (UPS1, MDM35)
5. Transport: PA(14:1(11Z)/15:0) [Endoplasmic Reticulum] => PA(14:1(11Z)/15:0) [Mitochondrial Outer Membrane]; transporter: ERMES COMPLEX (MMM1, MDM12, MDM10, MDM34)
6. Cytidine triphosphate + Hydrogen Ion + PA(14:1(11Z)/15:0) => CDP-DG(14:1(11Z)/15:0) + Pyrophosphate; catalysed by Phosphatidate cytidylyltransferase (CDS1, TAM41); EC 2.7.7.41
7. CDP-DG(14:1(11Z)/15:0) + Glycerol 3-phosphate => Cytidine monophosphate + PGP(16:0/16:0) + Hydrogen Ion; catalysed by CDP-diacylglycerol--glycerol-3-phosphate 3-phosphatidyltransferase (PGS1); EC 2.7.8.5
8. Water + PGP(16:0/16:0) => PG(16:0/16:0) + Phosphate; catalysed by Phosphatidylglycerophosphatase GEP4, mitochondrial (GEP4); EC 3.1.3.27
9. PG(16:0/16:0) + CDP-DG(15:1(11Z)/20:1(11Z)) => Cytidine monophosphate + CL(14:1(11Z)/15:0/15:1(11Z)/20:1(11Z)) + Hydrogen Ion; catalysed by Cardiolipin synthase (CMP-forming) (CRD1); EC 2.7.8.41
10. CL(14:1(11Z)/15:0/15:1(11Z)/20:1(11Z)) => CL(14:1(11Z)/15:0/15:1(11Z)/20:1(11Z)) (the change is not specified)
11. CL(14:1(11Z)/15:0/15:1(11Z)/20:1(11Z)) => 1-MLCL(0:0/16:0/16:0/16:0); catalysed by lipase Cldp1 (CENPK1137D_3078)
12. 1-MLCL(0:0/16:0/16:0/16:0) => 2-MLCL(16:0/16:0/16:0/0:0)
13. 2-MLCL(16:0/16:0/16:0/0:0) => 2-MLCL(16:0/16:0/16:0/0:0) (the change is not specified)
14. 2-MLCL(16:0/16:0/16:0/0:0) => CL(14:1(11Z)/15:0/15:1(11Z)/20:1(11Z)); catalysed by transacylase Taz1p (CENPK1137D_1833)

References
PMID 8196651, PMID 7961476, PMID 15210723, PMID 7476212, PMID 8789261, PMID 9169874, PMID 11544256, PMID 8196765, PMID 24374639, PMID 7608137, PMID 1332308, PMID 8972579, PMID 8203164